One subsystem of Reference model bsub, a genome-scale metabolic model of Bacillus subtilis subsp. subtilis str. 168: 123 reactions and 68 genes.

1. 2 3 cyclic nucleotide 2 phosphodiesterase 2 3 cyclc AMP, EC 3.1.4.16
   2 3 Cyclic AMP + H2O <=> 3 AMP + H  (cytosol)
   Genes: BG12930

2. 3 nucleotidase 3 AMP, EC 3.1.3.6
   3 AMP + H2O <=> Adenosine + Phosphate  (cytosol)
   Genes: BG12930

3. adenosine kinase, EC 2.7.1.20
   Adenosine + ATP => ADP + AMP + H  (cytosol)
   Genes: BG10078

4. purine nucleoside phosphorylase Adenosine, EC 2.4.2.1
   Adenosine + Phosphate <=> Adenine + alpha D Ribose 1 phosphate  (cytosol)
   Genes: BG11330 or BG12581

5. adenine deaminase, EC 3.5.4.2
   Adenine + H + H2O => Hypoxanthine + Ammonium  (cytosol)
   Genes: BG11044

6. hypoxanthine phosphoribosyltransferase Hypoxanthine, EC 2.4.2.8
   Hypoxanthine + 5 Phospho alpha D ribose 1 diphosphate <=> IMP + Diphosphate  (cytosol)
   Genes: BG10131

7. adenylosuccinate synthetase, EC 6.3.4.4
   L Aspartate + GTP + IMP => N6 1 2 Dicarboxyethyl AMP + GDP + 2 H + Phosphate  (cytosol)
   Genes: BG10002

8. adenylsuccinate lyase, EC 4.3.2.2
   N6 1 2 Dicarboxyethyl AMP <=> AMP + Fumarate  (cytosol)
   Genes: BG10702

9. adenylosuccinate lyase, EC 4.3.2.2
   S 2 5 Amino 1 5 phospho D ribosyl imidazole 4 carboxamidosuccinate <=> 5 Amino 1 5 Phospho D ribosyl imidazole 4 carboxamide + Fumarate  (cytosol)
   Genes: BG10702

10. phosphoribosylaminoimidazolecarboxamide formyltransferase, EC 2.1.2.3
   10 Formyltetrahydrofolate + 5 Amino 1 5 Phospho D ribosyl imidazole 4 carboxamide <=> 5 Formamido 1 5 phospho D ribosyl imidazole 4 carboxamide + 5 6 7 8 Tetrahydrofolate  (cytosol)
   Genes: BG10710

11. IMP cyclohydrolase, EC 3.5.4.10
   5 Formamido 1 5 phospho D ribosyl imidazole 4 carboxamide => H2O + IMP  (cytosol)
   Genes: BG10710

12. IMP dehydrogenase, EC 1.1.1.205
   H2O + IMP + Nicotinamide adenine dinucleotide => H + Nicotinamide adenine dinucleotide reduced + Xanthosine 5 phosphate  (cytosol)
   Genes: BG10073

13. GMP synthase glutamine hydrolysing, EC 6.3.5.2
   ATP + L Glutamine + H2O + Xanthosine 5 phosphate => AMP + L Glutamate + GMP + 2 H + Diphosphate  (cytosol)
   Genes: BG10647

14. guanylate kinase GMPATP, EC 2.7.4.8
   ATP + GMP <=> ADP + GDP  (cytosol)
   Genes: BG13386

15. guanylate kinase GMPdATP, EC 2.7.4.8
   dATP + GMP <=> dADP + GDP  (cytosol)
   Genes: BG13386

16. deoxyadenylate kinase, EC 2.7.4.11
   ATP + dAMP <=> ADP + dADP  (cytosol)
   Genes: BG10446

17. nucleoside diphosphate kinase ATPdADP, EC 2.7.4.6
   ATP + dADP <=> ADP + dATP  (cytosol)
   Genes: BG10282

18. NAD kinase dATP, EC 2.7.1.23
   dATP + Nicotinamide adenine dinucleotide => dADP + H + Nicotinamide adenine dinucleotide phosphate  (cytosol)
   Genes: BG13143

19. GMP reductase, EC 1.7.1.7
   GMP + 2 H + Nicotinamide adenine dinucleotide phosphate reduced => IMP + Nicotinamide adenine dinucleotide phosphate + Ammonium  (cytosol)
   Genes: BG12392

20. guanine phosphoribosyltransferase, EC 2.4.2.8
   Guanine + 5 Phospho alpha D ribose 1 diphosphate <=> GMP + Diphosphate  (cytosol)
   Genes: BG10131

21. 5 nucleotidase GMP, EC 3.1.3.5
   GMP + H2O => Guanosine + Phosphate  (cytosol)
   Genes: BG12930

22. 3 nucleotidase guanosine 3 phosphate, EC 3.1.3.6
   Guanosine 3 phosphate + H2O <=> Guanosine + Phosphate  (cytosol)
   Genes: BG12930

23. purine nucleoside phosphorylase Guanosine, EC 2.4.2.1
   Guanosine + Phosphate <=> Guanine + alpha D Ribose 1 phosphate  (cytosol)
   Genes: BG11330 or BG12581

24. guanine deaminase, EC 3.5.4.3
   Guanine + H + H2O => Ammonium + Xanthine  (cytosol)
   Genes: BG13240

25. purine nucleoside phosphorylase Xanthosine, EC 2.4.2.1
   Phosphate + Xanthosine <=> alpha D Ribose 1 phosphate + Xanthine  (cytosol)
   Genes: BG11330 or BG12581

26. phosphopentomutase, EC 5.4.2.7
   alpha D Ribose 1 phosphate <=> alpha D Ribose 5 phosphate  (cytosol)
   Genes: BG11331

27. phosphoribosylpyrophosphate synthetase, EC 2.7.6.1
   ATP + alpha D Ribose 5 phosphate <=> AMP + H + 5 Phospho alpha D ribose 1 diphosphate  (cytosol)
   Genes: BG10114

28. adenine phosphoribosyltransferase, EC 2.4.2.7
   Adenine + 5 Phospho alpha D ribose 1 diphosphate => AMP + Diphosphate  (cytosol)
   Genes: BG12568

29. glutamine phosphoribosyldiphosphate amidotransferase, EC 2.4.2.14
   L Glutamine + H2O + 5 Phospho alpha D ribose 1 diphosphate => L Glutamate + Diphosphate + 5 Phospho beta D ribosylamine  (cytosol)
   Genes: BG10707

30. phosphoribosylglycinamide synthetase, EC 6.3.4.13
   ATP + Glycine + 5 Phospho beta D ribosylamine => ADP + N1 5 Phospho D ribosyl glycinamide + H + Phosphate  (cytosol)
   Genes: BG10711

31. phosphoribosylglycinamide formyltransferase irreversible, EC 2.1.2.2
   10 Formyltetrahydrofolate + N1 5 Phospho D ribosyl glycinamide => N2 Formyl N1 5 phospho D ribosyl glycinamide + H + 5 6 7 8 Tetrahydrofolate  (cytosol)
   Genes: BG10709

32. phosphoribosylformylglycinamidine synthase, EC 6.3.5.3
   ATP + N2 Formyl N1 5 phospho D ribosyl glycinamide + L Glutamine + H2O => ADP + 2 Formamido N1 5 phospho D ribosyl acetamidine + L Glutamate + 2 H + Phosphate  (cytosol)
   Genes: BG10705 and BG10706 and BG10704

33. phosphoribosylaminoimidazole synthetase, EC 6.3.3.1
   ATP + 2 Formamido N1 5 phospho D ribosyl acetamidine => ADP + 5 amino 1 5 phospho D ribosyl imidazole + H + Phosphate  (cytosol)
   Genes: BG10708

34. phosphoribosylaminoimidazole carboxylase ATP dependent
   5 amino 1 5 phospho D ribosyl imidazole + ATP + CO2 + H2O => 5 amino 1 5 phospho D ribosyl imidazole 4 carboxylate + ADP + 2 H + Phosphate  (cytosol)
   Genes: BG10700 and BG10701

35. phosphoribosylaminoimidazolesuccinocarboxamide synthase, EC 6.3.2.6
   5 amino 1 5 phospho D ribosyl imidazole 4 carboxylate + L Aspartate + ATP <=> S 2 5 Amino 1 5 phospho D ribosyl imidazole 4 carboxamidosuccinate + ADP + H + Phosphate  (cytosol)
   Genes: BG10703

36. Phosphoribosylglycinamide formyltransferase 2, EC 2.1.2, 2.1.2.-
   ATP + Formate + N1 5 Phospho D ribosyl glycinamide => ADP + N2 Formyl N1 5 phospho D ribosyl glycinamide + H + Phosphate  (cytosol)
   Genes: BG10924

37. orotate phosphoribosyltransferase, EC 2.4.2.10
   Orotidine 5 phosphate + Diphosphate <=> Orotate + 5 Phospho alpha D ribose 1 diphosphate  (cytosol)
   Genes: BG10720

38. dihydoorotic acid dehydrogenase, EC 1.3.3.1
   S Dihydroorotate + O2 <=> Hydrogen peroxide + Orotate  (cytosol)
   Genes: BG10717 and BG10718

39. uracil phosphoribosyltransferase, EC 2.4.2.9
   5 Phospho alpha D ribose 1 diphosphate + Uracil => Diphosphate + UMP  (cytosol)
   Genes: BG10945

40. 5 nucleotidase UMP, EC 3.1.3.5
   H2O + UMP => Phosphate + Uridine  (cytosol)
   Genes: BG12930

41. 3 nucleotidase 3 UMP, EC 3.1.3.6
   3 UMP + H2O <=> Phosphate + Uridine  (cytosol)
   Genes: BG12930

42. pyrimidine nucleoside phosphorylase uracil, EC 2.4.2.2
   Phosphate + Uridine <=> alpha D Ribose 1 phosphate + Uracil  (cytosol)
   Genes: BG10985

43. purine nucleoside phosphorylase Inosine, EC 2.4.2.1
   Inosine + Phosphate <=> Hypoxanthine + alpha D Ribose 1 phosphate  (cytosol)
   Genes: BG11330 or BG12581

44. purine nucleoside phosphorylase Deoxyinosine, EC 2.4.2.1
   Deoxyinosine + Phosphate <=> 2 Deoxy D ribose 1 phosphate + Hypoxanthine  (cytosol)
   Genes: BG12581 or BG11330

45. purine nucleoside phosphatase deoxyuridine, EC 2.4.2.2
   Deoxyuridine + Phosphate <=> 2 Deoxy D ribose 1 phosphate + Uracil  (cytosol)
   Genes: BG10985

46. phosphopentomutase deoxyribose, EC 5.4.2.7
   2 Deoxy D ribose 1 phosphate <=> 2 Deoxy D ribose 5 phosphate  (cytosol)
   Genes: BG11331

47. Deoxyribose phosphate aldolase, EC 4.1.2.4
   2 Deoxy D ribose 5 phosphate <=> Acetaldehyde + Glyceraldehyde 3 phosphate  (cytosol)
   Genes: BG10983

48. purine nucleoside phosphorylase Deoxyadenosine, EC 2.4.2.1
   Deoxyadenosine + Phosphate <=> 2 Deoxy D ribose 1 phosphate + Adenine  (cytosol)
   Genes: BG12581 or BG11330

49. purine nucleoside phosphorylase Deoxyguanosine, EC 2.4.2.1
   Deoxyguanosine + Phosphate <=> 2 Deoxy D ribose 1 phosphate + Guanine  (cytosol)
   Genes: BG12581 or BG11330

50. thymidine phosphorylase, EC 2.4.2.4
   Phosphate + Thymidine <=> 2 Deoxy D ribose 1 phosphate + Thymine  (cytosol)
   Genes: BG10985

51. 5 Methylcytosine aminohydrolase, EC 3.5.4.1
   5 Methylcytosine + H + H2O <=> Ammonium + Thymine  (cytosol)
   Genes: BG10082

52. xanthine dehydrogenase, EC 1.1.1.204
   H2O + Hypoxanthine + Nicotinamide adenine dinucleotide => H + Nicotinamide adenine dinucleotide reduced + Xanthine  (cytosol)
   Genes: BG13990 or BG13988 or BG13992 or BG13989 or BG13991

53. xanthine dehydrogenase, EC 1.1.1.204
   H2O + Nicotinamide adenine dinucleotide + Xanthine => H + Nicotinamide adenine dinucleotide reduced + Urate  (cytosol)
   Genes: BG13991 or BG13988 or BG13990 or BG13992 or BG13989

54. uricase, EC 1.7.3.3
   2 H2O + O2 + Urate => Allantoin + CO2 + Hydrogen peroxide  (cytosol)
   Genes: BG13986 or BG13987

55. allantoinase, EC 3.5.2.5
   Allantoin + H2O => Allantoate + H  (cytosol)
   Genes: BG13982

56. Allantoate aminohydrolase reversible, EC 3.5.3.4
   Allantoate + H2O <=> Ureidoglycolate + Urea  (cytosol)

57. xanthine phosphoribosyltransferase, EC 2.4.2.22
   5 Phospho alpha D ribose 1 diphosphate + Xanthine => Diphosphate + Xanthosine 5 phosphate  (cytosol)
   Genes: BG11079

58. 5 nucleotidase XMP, EC 3.1.3.5
   H2O + Xanthosine 5 phosphate => Phosphate + Xanthosine  (cytosol)
   Genes: BG12930

59. purine nucleoside phosphorylase nebularine, EC 2.4.2.1
   H + Nebularine + Phosphate <=> Purine + alpha D Ribose 1 phosphate  (cytosol)
   Genes: BG11330 or BG12581

60. pyrimidine nucleoside phosphorylase cytosine, EC 2.4.2.2
   Cytosine + alpha D Ribose 1 phosphate <=> Cytidine + Phosphate  (cytosol)
   Genes: BG10985

61. 3 nucleotidase 3 cMP, EC 3.1.3.6
   3 CMP + H2O <=> Cytidine + Phosphate  (cytosol)
   Genes: BG12930

62. cytidine deaminase, EC 3.5.4.5
   Cytidine + H + H2O => Ammonium + Uridine  (cytosol)
   Genes: BG10477

63. uridine kinase ATPUridine, EC 2.7.1.48
   ATP + Uridine => ADP + H + UMP  (cytosol)
   Genes: BG12696

64. uridylate kinase UMP
   ATP + UMP => ADP + UDP  (cytosol)
   Genes: BG11004 or BG12675

65. uridine kinase GTPUridine, EC 2.7.1.48
   GTP + Uridine => GDP + H + UMP  (cytosol)
   Genes: BG12696

66. uridine kinase ITPUridine, EC 2.7.1.48
   ITP + Uridine => H + IDP + UMP  (cytosol)
   Genes: BG12696

67. nucleoside diphophate kinase ATPIDP, EC 2.7.4.6
   ATP + IDP <=> ADP + ITP  (cytosol)
   Genes: BG10282

68. cytidine kinase ITP
   Cytidine + ITP => CMP + H + IDP  (cytosol)
   Genes: BG12696

69. cytidine kinase ATP, EC 2.7.1.213, 2.7.1.48
   ATP + Cytidine => ADP + CMP + H  (cytosol)
   Genes: BG12696

70. cytidine kinase GTP, EC 2.7.1.213, 2.7.1.48
   Cytidine + GTP => CMP + GDP + H  (cytosol)
   Genes: BG12696

71. N Ribosylnicotinamideorthophosphate ribosyltransferase, EC 2.4.2.1
   Phosphate + N Ribosylnicotinamide <=> H + Nicotinamide + alpha D Ribose 1 phosphate  (cytosol)
   Genes: BG11330 or BG12581

72. 2 3 cyclic nucleotide 2 phosphodiesterase 2 3 cyclic UMP, EC 3.1.4.16
   2 3 Cyclic UMP + H2O <=> 3 UMP + H  (cytosol)
   Genes: BG12930

73. 2 3 cyclic nucleotide 2 phosphodiesterase 2 3 cyclic CMP, EC 3.1.4.16
   2 3 Cyclic CMP + H2O <=> 3 CMP + H  (cytosol)
   Genes: BG12930

74. 2 3 cyclic nucleotide 2 phosphodiesterase 2 3 cyclic GMP, EC 3.1.4.16
   2 3 Cyclic GMP + H2O <=> Guanosine 3 phosphate + H  (cytosol)
   Genes: BG12930

75. adenylate kinase, EC 2.7.4.3
   AMP + ATP <=> 2 ADP  (cytosol)
   Genes: BG10446

76. adenylate kinase Inorganic triphosphate, EC 2.7.4.3
   AMP + Inorganic triphosphate <=> ADP + Diphosphate  (cytosol)
   Genes: BG10446

77. adenosylhomocysteine nucleosidase, EC 3.2.2.9
   S Adenosyl L homocysteine + H2O => Adenine + S Ribosyl L homocysteine  (cytosol)
   Genes: BG13800

78. aspartate carbamoyltransferase, EC 2.1.3.2
   L Aspartate + Carbamoyl phosphate => N Carbamoyl L aspartate + H + Phosphate  (cytosol)
   Genes: BG10713

79. dihydroorotase, EC 3.5.2.3
   S Dihydroorotate + H2O <=> N Carbamoyl L aspartate + H  (cytosol)
   Genes: BG10714

80. cytidylate kinase CMP, EC 2.7.4.14
   ATP + CMP <=> ADP + CDP  (cytosol)
   Genes: BG11004

81. nucleoside diphosphate kinase ATPCDP, EC 2.7.4.6
   ATP + CDP <=> ADP + CTP  (cytosol)
   Genes: BG10282

82. ribonucleoside diphosphate reductase CDP, EC 1.17.4.1
   CDP + Reduced thioredoxin => dCDP + H2O + Oxidized thioredoxin  (cytosol)
   Genes: BG11404 and BG11405 and BG11426

83. cytidylate kinase dCMP, EC 2.7.4.14
   ATP + dCMP <=> ADP + dCDP  (cytosol)
   Genes: BG11004

84. nucleoside diphosphate kinase ATPdCDP, EC 2.7.4.6
   ATP + dCDP <=> ADP + dCTP  (cytosol)
   Genes: BG10282

85. NAD kinase dCTP, EC 2.7.1.23
   dCTP + Nicotinamide adenine dinucleotide => dCDP + H + Nicotinamide adenine dinucleotide phosphate  (cytosol)
   Genes: BG13143

86. dCMP deaminase CMP, EC 3.5.4.12
   CMP + H + H2O => Ammonium + UMP  (cytosol)
   Genes: BG10481

87. deoxyinosine kinase
   ATP + Deoxyinosine => ADP + dIMP  (cytosol)
   Genes: BG10079

88. GTP diphosphokinase, EC 2.7.6.5
   ATP + GTP => AMP + Guanosine 3 diphosphate 5 triphosphate + H  (cytosol)
   Genes: BG12665

89. NAD kinase, EC 2.7.1.23
   ATP + Nicotinamide adenine dinucleotide => ADP + H + Nicotinamide adenine dinucleotide phosphate  (cytosol)
   Genes: BG13143

90. NAD kinase GTP, EC 2.7.1.23
   GTP + Nicotinamide adenine dinucleotide => GDP + H + Nicotinamide adenine dinucleotide phosphate  (cytosol)
   Genes: BG13143

91. nucleoside diphosphate kinase ATPGDP, EC 2.7.4.6
   ATP + GDP <=> ADP + GTP  (cytosol)
   Genes: BG10282

92. nucleoside diphosphate kinase ATPUDP, EC 2.7.4.6
   ATP + UDP <=> ADP + UTP  (cytosol)
   Genes: BG10282

93. CTP synthase NH3, EC 6.3.4.2
   ATP + Ammonium + UTP => ADP + CTP + 2 H + Phosphate  (cytosol)
   Genes: BG10410

94. CTP synthase glutamine, EC 6.3.4.2
   ATP + L Glutamine + H2O + UTP => ADP + CTP + L Glutamate + 2 H + Phosphate  (cytosol)
   Genes: BG10410

95. 5 nucleotidase CMP, EC 3.1.3.5
   CMP + H2O => Cytidine + Phosphate  (cytosol)
   Genes: BG12930

96. 5 nucleotidase AMP, EC 3.1.3.5
   AMP + H2O => Adenosine + Phosphate  (cytosol)
   Genes: BG12930

97. orotidine 5 phosphate decarboxylase, EC 4.1.1.23
   H + Orotidine 5 phosphate => CO2 + UMP  (cytosol)
   Genes: BG10719

98. ribonucleoside diphosphate reductase ADP, EC 1.17.4.1
   ADP + Reduced thioredoxin => dADP + H2O + Oxidized thioredoxin  (cytosol)
   Genes: BG11404 and BG11405 and BG11426

99. ribonucleoside diphosphate reductase GDP, EC 1.17.4.1
   GDP + Reduced thioredoxin => dGDP + H2O + Oxidized thioredoxin  (cytosol)
   Genes: BG11404 and BG11405 and BG11426

100. deoxyguanylate kinase dGMPATP, EC 2.7.4.12, 2.7.4.13, 2.7.4.8
   ATP + dGMP <=> ADP + dGDP  (cytosol)
   Genes: BG13386

101. nucleoside diphosphate kinase ATPdGDP, EC 2.7.4.6
   ATP + dGDP <=> ADP + dGTP  (cytosol)
   Genes: BG10282

102. NAD kinase dGTP, EC 2.7.1.23
   dGTP + Nicotinamide adenine dinucleotide => dGDP + H + Nicotinamide adenine dinucleotide phosphate  (cytosol)
   Genes: BG13143

103. ribonucleoside diphosphate reductase UDP, EC 1.17.4.1
   Reduced thioredoxin + UDP => dUDP + H2O + Oxidized thioredoxin  (cytosol)
   Genes: BG11404 and BG11405 and BG11426

104. nucleoside diphosphate kinase ATPdUDP, EC 2.7.4.6
   ATP + dUDP <=> ADP + dUTP  (cytosol)
   Genes: BG10282

105. dUTP diphosphatase, EC 3.6.1.23
   dUTP + H2O => dUMP + H + Diphosphate  (cytosol)
   Genes: BG13437 or BG13728

106. 5 nucleotidase dUMP, EC 3.1.3.5
   dUMP + H2O => Deoxyuridine + Phosphate  (cytosol)
   Genes: BG12930

107. deoxyuridine kinase ATPDeoxyuridine, EC 2.7.1.145, 2.7.1.21
   ATP + Deoxyuridine => ADP + dUMP + H  (cytosol)
   Genes: BG10419

108. thymidylate synthase, EC 2.1.1.45
   dUMP + 5 10 Methylenetetrahydrofolate => 7 8 Dihydrofolate + dTMP  (cytosol)
   Genes: BG11190 or BG10794

109. dTMP kinase, EC 2.7.4.9
   ATP + dTMP <=> ADP + dTDP  (cytosol)
   Genes: BG10092

110. nucleoside diphosphate kinase ATPdTDP, EC 2.7.4.6
   ATP + dTDP <=> ADP + dTTP  (cytosol)
   Genes: BG10282

111. NAD kinase dTTP, EC 2.7.1.23
   dTTP + Nicotinamide adenine dinucleotide => dTDP + H + Nicotinamide adenine dinucleotide phosphate  (cytosol)
   Genes: BG13143

112. 5 nucleotidase dTMP, EC 3.1.3.5
   dTMP + H2O => Phosphate + Thymidine  (cytosol)
   Genes: BG12930

113. thymidine kinase ATPthymidine, EC 2.7.1.21
   ATP + Thymidine => ADP + dTMP + H  (cytosol)
   Genes: BG10419

114. uridylate kinase dUMP
   ATP + dUMP => ADP + dUDP  (cytosol)
   Genes: BG11004 or BG12675

115. uridylate kinase dUMP, EC 2.7.4.4
   ATP + dUMP <=> ADP + dUDP  (cytosol)
   Genes: BG10092

116. deoxycytidine kinase, EC 2.7.1.74
   ATP + Deoxycytidine => ADP + dCMP + H  (cytosol)
   Genes: BG10078

117. dCMP deaminase, EC 3.5.4.12
   dCMP + H + H2O => dUMP + Ammonium  (cytosol)
   Genes: BG10481

118. 5 nucleotidase dCMP, EC 3.1.3.5
   dCMP + H2O => Deoxycytidine + Phosphate  (cytosol)
   Genes: BG12930

119. deoxycytidine deaminase, EC 3.5.4.14
   Deoxycytidine + H + H2O => Deoxyuridine + Ammonium  (cytosol)
   Genes: BG10477

120. deoxyadenosine kinase, EC 2.7.1.76
   ATP + Deoxyadenosine => ADP + dAMP + H  (cytosol)
   Genes: BG10078

121. 5 nucleotidase dAMP, EC 3.1.3.5
   dAMP + H2O => Deoxyadenosine + Phosphate  (cytosol)
   Genes: BG12930

122. deoxyguanosine kinase, EC 2.7.1.113
   ATP + Deoxyguanosine => ADP + dGMP + H  (cytosol)
   Genes: BG10079

123. 5 nucleotidase dGMP, EC 3.1.3.5
   dGMP + H2O => Deoxyguanosine + Phosphate  (cytosol)
   Genes: BG12930

Genes: BG12930, BG10078, BG11044, BG10446, BG12568, BG10702, BG10002, BG13800, BG10710, BG10700, BG10701, BG13982, BG10713, BG10410, BG10477, BG12696, BG11004, BG10481, BG13386, BG10079, BG10717, BG10718, BG10714, BG10983, BG10092, BG10419, BG10985, BG13437, BG13728, BG10709, BG10924, BG10707, BG12392, BG10647, BG12665, BG13240, BG10131, BG10073, BG10082, BG13143, BG10282, BG10719, BG10720, BG11331, BG10711, BG10708, BG10703, BG10705, BG10706, BG10704, BG10114, BG11330, BG12581, BG11404, BG11405, BG11426, BG11190, BG10794, BG10945, BG13986, BG13987, BG12675, BG13990, BG13988, BG13992, BG13989, BG13991, BG11079

Subsystem: Nucleotides and nucleic acids